AGORA2 Enterococcus faecalis 7330082 2: Fatty acid synthesis
Organism: Enterococcus faecalis 7330082 2
109 reactions and 6 genes.

1. 2-methylpropionyl-ACPmalonyl-[acyl-carrier-protein] C-acyltransferase (decarboxylating) (3OAS2M3), EC 2.3.1.41
   2-methylpropionyl-ACP,isobutyryl-ACP + proton + Malonyl-[acyl-carrier protein] => 4-methyl-3-oxo-pentanoyl-ACP + acyl carrier protein + Carbon dioxide  (cytosol)
   Genes: (Q9Q_RS07875 or Q9Q_RS11145) and Q9Q_RS11120

2. 4-methyl-3-oxo-pentanoyl-ACPNADP+ oxidoreductase (3OAR4M5), EC 1.1.1.100
   4-methyl-3-oxo-pentanoyl-ACP + proton + Nicotinamide adenine dinucleotide phosphate - reduced <=> 4-methyl-3-hydroxy-pentanoyl-ACP + Nicotinamide adenine dinucleotide phosphate  (cytosol)
   Genes: Q9Q_RS11140

3. 3-methylbutanoyl-ACPmalonyl-[acyl-carrier-protein] C-acyltransferase (decarboxylating) (3OAS3M4), EC 2.3.1.41
   3-methylbutanoyl-ACP,isovaleryl-ACP + proton + Malonyl-[acyl-carrier protein] => 5-methyl-3-oxo-hexanoyl-ACP + acyl carrier protein + Carbon dioxide  (cytosol)
   Genes: (Q9Q_RS11145 or Q9Q_RS07875) and Q9Q_RS11120

4. 5-methyl-3-oxo-hexanoyl-ACPNADP+ oxidoreductase (3OAR5M6), EC 1.1.1.100
   5-methyl-3-oxo-hexanoyl-ACP + proton + Nicotinamide adenine dinucleotide phosphate - reduced <=> 5-methyl-3-hydroxy-hexanoyl-ACP + Nicotinamide adenine dinucleotide phosphate  (cytosol)
   Genes: Q9Q_RS11140

5. 5-methyl-3-hydroxy-hexanoyl-ACP hydro-lyase (3HAD5M6), EC 4.2.1.59
   5-methyl-3-hydroxy-hexanoyl-ACP => 5-methyl-trans-hex-2-enoyl-ACP + Water  (cytosol)

6. 5-methyl-trans-hex-2-enoyl-ACPNAD+ oxidoreductase (A-specific) (EAR5M6x), EC 1.3.1.9
   5-methyl-trans-hex-2-enoyl-ACP + proton + Nicotinamide adenine dinucleotide - reduced => 5-methyl-hexanoyl-ACP + Nicotinamide adenine dinucleotide  (cytosol)
   Genes: Q9Q_RS07870

7. 5-methyl-hexanoyl-ACPmalonyl-[acyl-carrier-protein] C-acyltransferase (decarboxylating) (3OAS5M6), EC 2.3.1.41
   5-methyl-hexanoyl-ACP + proton + Malonyl-[acyl-carrier protein] => 7-methyl-3-oxo-octanoyl-ACP + acyl carrier protein + Carbon dioxide  (cytosol)
   Genes: Q9Q_RS11120 and (Q9Q_RS07875 or Q9Q_RS11145)

8. 7-methyl-3-oxo-octanoyl-ACPNADP+ oxidoreductase (3OAR7M8), EC 1.1.1.100
   7-methyl-3-oxo-octanoyl-ACP + proton + Nicotinamide adenine dinucleotide phosphate - reduced <=> 7-methyl-3-hydroxy-octanoyl-ACP + Nicotinamide adenine dinucleotide phosphate  (cytosol)
   Genes: Q9Q_RS11140

9. 7-methyl-3-hydroxy-octanoyl-ACP hydro-lyase (3HAD7M8), EC 4.2.1.59
   7-methyl-3-hydroxy-octanoyl-ACP => 7-methyl-trans-oct-2-enoyl-ACP + Water  (cytosol)

10. 7-methyl-trans-oct-2-enoyl-ACPNAD+ oxidoreductase (A-specific) (EAR7M8x), EC 1.3.1.9
   7-methyl-trans-oct-2-enoyl-ACP + proton + Nicotinamide adenine dinucleotide - reduced => 7-methyl-octanoyl-ACP + Nicotinamide adenine dinucleotide  (cytosol)
   Genes: Q9Q_RS07870

11. 7-methyl-octanoyl-ACPmalonyl-[acyl-carrier-protein] C-acyltransferase (decarboxylating) (3OAS7M8), EC 2.3.1.41
   7-methyl-octanoyl-ACP + proton + Malonyl-[acyl-carrier protein] => 9-methyl-3-oxo-decanoyl-ACP + acyl carrier protein + Carbon dioxide  (cytosol)
   Genes: Q9Q_RS11120 and (Q9Q_RS07875 or Q9Q_RS11145)

12. 9-methyl-3-oxo-decanoyl-ACPNADP+ oxidoreductase (3OAR9M10), EC 1.1.1.100
   9-methyl-3-oxo-decanoyl-ACP + proton + Nicotinamide adenine dinucleotide phosphate - reduced <=> 9-methyl-3-hydroxy-decanoyl-ACP + Nicotinamide adenine dinucleotide phosphate  (cytosol)
   Genes: Q9Q_RS11140

13. 9-methyl-3-hydroxy-decanoyl-ACP hydro-lyase (3HAD9M10), EC 4.2.1.59
   9-methyl-3-hydroxy-decanoyl-ACP => 9-methyl-trans-dec-2-enoyl-ACP + Water  (cytosol)

14. 9-methyl-trans-dec-2-enoyl-ACPNAD+ oxidoreductase (A-specific) (EAR9M10x), EC 1.3.1.9
   9-methyl-trans-dec-2-enoyl-ACP + proton + Nicotinamide adenine dinucleotide - reduced => 9-methyl-decanoyl-ACP + Nicotinamide adenine dinucleotide  (cytosol)
   Genes: Q9Q_RS07870

15. 9-methyl-decanoyl-ACPmalonyl-[acyl-carrier-protein] C-acyltransferase (decarboxylating) (3OAS9M10), EC 2.3.1.41
   9-methyl-decanoyl-ACP + proton + Malonyl-[acyl-carrier protein] => 11-methyl-3-oxo-dodecanoyl-ACP + acyl carrier protein + Carbon dioxide  (cytosol)
   Genes: (Q9Q_RS07875 or Q9Q_RS11145) and Q9Q_RS11120

16. 11-methyl-3-oxo-dodecanoyl-ACPNADP+ oxidoreductase (3OAR11M12), EC 1.1.1.100
   11-methyl-3-oxo-dodecanoyl-ACP + proton + Nicotinamide adenine dinucleotide phosphate - reduced <=> 11-methyl-3-hydroxy-dodecanoyl-ACP + Nicotinamide adenine dinucleotide phosphate  (cytosol)
   Genes: Q9Q_RS11140

17. 11-methyl-3-hydroxy-dodecanoyl-ACP hydro-lyase (3HAD11M12), EC 4.2.1.59
   11-methyl-3-hydroxy-dodecanoyl-ACP => 11-methyl-trans-dodec-2-enoyl-ACP + Water  (cytosol)

18. 11-methyl-trans-dodec-2-enoyl-ACPNAD+ oxidoreductase (A-specific) (EAR11M12x), EC 1.3.1.9
   11-methyl-trans-dodec-2-enoyl-ACP + proton + Nicotinamide adenine dinucleotide - reduced => 11-methyl-dodecanoyl-ACP + Nicotinamide adenine dinucleotide  (cytosol)
   Genes: Q9Q_RS07870

19. 11-methyl-dodecanoyl-ACPmalonyl-[acyl-carrier-protein] C-acyltransferase (decarboxylating) (3OAS11M12), EC 2.3.1.41
   11-methyl-dodecanoyl-ACP + proton + Malonyl-[acyl-carrier protein] => 13-methyl-3-oxo-tetra-decanoyl-ACP + acyl carrier protein + Carbon dioxide  (cytosol)
   Genes: Q9Q_RS11120 and (Q9Q_RS11145 or Q9Q_RS07875)

20. 13-methyl-3-oxo-tetra-decanoyl-ACPNADP+ oxidoreductase (3OAR13M14), EC 1.1.1.100
   13-methyl-3-oxo-tetra-decanoyl-ACP + proton + Nicotinamide adenine dinucleotide phosphate - reduced <=> 13-methyl-3-hydroxy-tetra-decanoyl-ACP + Nicotinamide adenine dinucleotide phosphate  (cytosol)
   Genes: Q9Q_RS11140

21. 13-methyl-3-hydroxy-tetra-decanoyl-ACP hydro-lyase (3HAD13M14), EC 4.2.1.59
   13-methyl-3-hydroxy-tetra-decanoyl-ACP => 13-methyl-trans-tetra-dec-2-enoyl-ACP + Water  (cytosol)

22. 13-methyl-trans-tetra-dec-2-enoyl-ACPNAD+ oxidoreductase (A-specific) (EAR13M14x), EC 1.3.1.9
   13-methyl-trans-tetra-dec-2-enoyl-ACP + proton + Nicotinamide adenine dinucleotide - reduced => 13-methyl-tetra-decanoyl-ACP + Nicotinamide adenine dinucleotide  (cytosol)
   Genes: Q9Q_RS07870

23. 13-methyl-tetra-decanoyl-ACPmalonyl-[acyl-carrier-protein] C-acyltransferase (decarboxylating) (3OAS13M14), EC 2.3.1.41
   13-methyl-tetra-decanoyl-ACP + proton + Malonyl-[acyl-carrier protein] => 15-methyl-3-oxo-hexa-decanoyl-ACP + acyl carrier protein + Carbon dioxide  (cytosol)
   Genes: Q9Q_RS11120 and (Q9Q_RS07875 or Q9Q_RS11145)

24. 15-methyl-3-oxo-hexa-decanoyl-ACPNADP+ oxidoreductase (3OAR15M16), EC 1.1.1.100
   15-methyl-3-oxo-hexa-decanoyl-ACP + proton + Nicotinamide adenine dinucleotide phosphate - reduced <=> 15-methyl-3-hydroxy-hexa-decanoyl-ACP + Nicotinamide adenine dinucleotide phosphate  (cytosol)
   Genes: Q9Q_RS11140

25. 15-methyl-3-hydroxy-hexa-decanoyl-ACP hydro-lyase (3HAD15M16), EC 4.2.1.59
   15-methyl-3-hydroxy-hexa-decanoyl-ACP => 15-methyl-trans-hexa-dec-2-enoyl-ACP + Water  (cytosol)

26. 15-methyl-trans-hexa-dec-2-enoyl-ACPNAD+ oxidoreductase (A-specific) (EAR15M16x), EC 1.3.1.9
   15-methyl-trans-hexa-dec-2-enoyl-ACP + proton + Nicotinamide adenine dinucleotide - reduced => 15-methyl-hexa-decanoyl-ACP + Nicotinamide adenine dinucleotide  (cytosol)
   Genes: Q9Q_RS07870

27. 4-methyl-3-oxo-hexanoyl-ACPmalonyl-[acyl-carrier-protein] C-acyltransferase (decarboxylating) (3OAS4M3O6), EC 2.3.1.41
   2-methylbutanoyl-ACP,2-methylbutyryl-ACP + proton + Malonyl-[acyl-carrier protein] => 4-methyl-3-oxo-hexanoyl-ACP + acyl carrier protein + Carbon dioxide  (cytosol)
   Genes: Q9Q_RS11120 and (Q9Q_RS11145 or Q9Q_RS07875)

28. 4-methyl-3-oxo-hexanoyl-ACPNADP+ oxidoreductase (3OAR4M6), EC 1.1.1.100
   4-methyl-3-oxo-hexanoyl-ACP + proton + Nicotinamide adenine dinucleotide phosphate - reduced <=> 4-methyl-3-hydroxy-hexanoyl-ACP + Nicotinamide adenine dinucleotide phosphate  (cytosol)
   Genes: Q9Q_RS11140

29. 4-methyl-3-hydroxy-hexanoyl-ACP hydro-lyase (3HAD4M6), EC 4.2.1.59
   4-methyl-3-hydroxy-hexanoyl-ACP => 4-methyl-trans-hex-2-enoyl-ACP + Water  (cytosol)

30. 4-methyl-trans-hex-2-enoyl-ACPNAD+ oxidoreductase (A-specific) (EAR4M6x), EC 1.3.1.9
   4-methyl-trans-hex-2-enoyl-ACP + proton + Nicotinamide adenine dinucleotide - reduced => 4-methyl-hexanoyl-ACP + Nicotinamide adenine dinucleotide  (cytosol)
   Genes: Q9Q_RS07870

31. 4-methyl-hexanoyl-ACPmalonyl-[acyl-carrier-protein] C-acyltransferase (decarboxylating) (3OAS4M6), EC 2.3.1.41
   4-methyl-hexanoyl-ACP + proton + Malonyl-[acyl-carrier protein] => 6-methyl-3-oxo-octanoyl-ACP + acyl carrier protein + Carbon dioxide  (cytosol)
   Genes: Q9Q_RS11120 and (Q9Q_RS07875 or Q9Q_RS11145)

32. 6-methyl-3-oxo-octanoyl-ACPNADP+ oxidoreductase (3OAR6M8), EC 1.1.1.100
   6-methyl-3-oxo-octanoyl-ACP + proton + Nicotinamide adenine dinucleotide phosphate - reduced <=> 6-methyl-3-hydroxy-octanoyl-ACP + Nicotinamide adenine dinucleotide phosphate  (cytosol)
   Genes: Q9Q_RS11140

33. 6-methyl-3-hydroxy-octanoyl-ACP hydro-lyase (3HAD6M8), EC 4.2.1.59
   6-methyl-3-hydroxy-octanoyl-ACP => 6-methyl-trans-oct-2-enoyl-ACP + Water  (cytosol)

34. 6-methyl-trans-oct-2-enoyl-ACPNAD+ oxidoreductase (A-specific) (EAR6M8x), EC 1.3.1.9
   6-methyl-trans-oct-2-enoyl-ACP + proton + Nicotinamide adenine dinucleotide - reduced => 6-methyl-octanoyl-ACP + Nicotinamide adenine dinucleotide  (cytosol)
   Genes: Q9Q_RS07870

35. 6-methyl-octanoyl-ACPmalonyl-[acyl-carrier-protein] C-acyltransferase (decarboxylating) (3OAS6M8), EC 2.3.1.41
   6-methyl-octanoyl-ACP + proton + Malonyl-[acyl-carrier protein] => 8-methyl-3-oxo-decanoyl-ACP + acyl carrier protein + Carbon dioxide  (cytosol)
   Genes: (Q9Q_RS07875 or Q9Q_RS11145) and Q9Q_RS11120

36. 8-methyl-3-oxo-decanoyl-ACPNADP+ oxidoreductase (3OAR8M10), EC 1.1.1.100
   8-methyl-3-oxo-decanoyl-ACP + proton + Nicotinamide adenine dinucleotide phosphate - reduced <=> 8-methyl-3-hydroxy-decanoyl-ACP + Nicotinamide adenine dinucleotide phosphate  (cytosol)
   Genes: Q9Q_RS11140

37. 8-methyl-3-hydroxy-decanoyl-ACP hydro-lyase (3HAD8M10), EC 4.2.1.59
   8-methyl-3-hydroxy-decanoyl-ACP => 8-methyl-trans-dec-2-enoyl-ACP + Water  (cytosol)

38. 8-methyl-trans-dec-2-enoyl-ACPNAD+ oxidoreductase (A-specific) (EAR8M10x), EC 1.3.1.9
   8-methyl-trans-dec-2-enoyl-ACP + proton + Nicotinamide adenine dinucleotide - reduced => 8-methyl-decanoyl-ACP + Nicotinamide adenine dinucleotide  (cytosol)
   Genes: Q9Q_RS07870

39. 8-methyl-decanoyl-ACPmalonyl-[acyl-carrier-protein] C-acyltransferase (decarboxylating) (3OAS8M10), EC 2.3.1.41
   8-methyl-decanoyl-ACP + proton + Malonyl-[acyl-carrier protein] => 10-methyl-3-oxo-dodecanoyl-ACP + acyl carrier protein + Carbon dioxide  (cytosol)
   Genes: (Q9Q_RS07875 or Q9Q_RS11145) and Q9Q_RS11120

40. 10-methyl-3-oxo-dodecanoyl-ACPNADP+ oxidoreductase (3OAR10M12), EC 1.1.1.100
   10-methyl-3-oxo-dodecanoyl-ACP + proton + Nicotinamide adenine dinucleotide phosphate - reduced <=> 10-methyl-3-hydroxy-dodecanoyl-ACP + Nicotinamide adenine dinucleotide phosphate  (cytosol)
   Genes: Q9Q_RS11140

41. 10-methyl-3-hydroxy-dodecanoyl-ACP hydro-lyase (3HAD10M12), EC 4.2.1.59
   10-methyl-3-hydroxy-dodecanoyl-ACP => 10-methyl-trans-dodec-2-enoyl-ACP + Water  (cytosol)

42. 10-methyl-trans-dodec-2-enoyl-ACPNAD+ oxidoreductase (A-specific) (EAR10M12x), EC 1.3.1.9
   10-methyl-trans-dodec-2-enoyl-ACP + proton + Nicotinamide adenine dinucleotide - reduced => 10-methyl-dodecanoyl-ACP + Nicotinamide adenine dinucleotide  (cytosol)
   Genes: Q9Q_RS07870

43. 10-methyl-dodecanoyl-ACPmalonyl-[acyl-carrier-protein] C-acyltransferase (decarboxylating) (3OAS10M12), EC 2.3.1.41
   10-methyl-dodecanoyl-ACP + proton + Malonyl-[acyl-carrier protein] => 12-methyl-3-oxo-tetra-decanoyl-ACP + acyl carrier protein + Carbon dioxide  (cytosol)
   Genes: Q9Q_RS11120 and (Q9Q_RS11145 or Q9Q_RS07875)

44. 12-methyl-3-oxo-tetra-decanoyl-ACPNADP+ oxidoreductase (3OAR12M14), EC 1.1.1.100
   12-methyl-3-oxo-tetra-decanoyl-ACP + proton + Nicotinamide adenine dinucleotide phosphate - reduced <=> 12-methyl-3-hydroxy-tetra-decanoyl-ACP + Nicotinamide adenine dinucleotide phosphate  (cytosol)
   Genes: Q9Q_RS11140

45. 12-methyl-3-hydroxy-tetra-decanoyl-ACP hydro-lyase (3HAD12M14), EC 4.2.1.59
   12-methyl-3-hydroxy-tetra-decanoyl-ACP => 12-methyl-trans-tetra-dec-2-enoyl-ACP + Water  (cytosol)

46. 12-methyl-trans-tetra-dec-2-enoyl-ACPNAD+ oxidoreductase (A-specific) (EAR12M14x), EC 1.3.1.9
   12-methyl-trans-tetra-dec-2-enoyl-ACP + proton + Nicotinamide adenine dinucleotide - reduced => 12-methyl-tetra-decanoyl-ACP + Nicotinamide adenine dinucleotide  (cytosol)
   Genes: Q9Q_RS07870

47. 12-methyl-tetra-decanoyl-ACPmalonyl-[acyl-carrier-protein] C-acyltransferase (decarboxylating) (3OAS12M14), EC 2.3.1.41
   12-methyl-tetra-decanoyl-ACP + proton + Malonyl-[acyl-carrier protein] => 14-methyl-3-oxo-hexa-decanoyl-ACP + acyl carrier protein + Carbon dioxide  (cytosol)
   Genes: Q9Q_RS11120 and (Q9Q_RS11145 or Q9Q_RS07875)

48. 14-methyl-3-oxo-hexa-decanoyl-ACPNADP+ oxidoreductase (3OAR14M16), EC 1.1.1.100
   14-methyl-3-oxo-hexa-decanoyl-ACP + proton + Nicotinamide adenine dinucleotide phosphate - reduced <=> 14-methyl-3-hydroxy-hexa-decanoyl-ACP + Nicotinamide adenine dinucleotide phosphate  (cytosol)
   Genes: Q9Q_RS11140

49. 14-methyl-3-hydroxy-hexa-decanoyl-ACP hydro-lyase (3HAD14M16), EC 4.2.1.59
   14-methyl-3-hydroxy-hexa-decanoyl-ACP => 14-methyl-trans-hexa-dec-2-enoyl-ACP + Water  (cytosol)

50. 14-methyl-trans-hexa-dec-2-enoyl-ACPNAD+ oxidoreductase (A-specific) (EAR14M16x), EC 1.3.1.9
   14-methyl-trans-hexa-dec-2-enoyl-ACP + proton + Nicotinamide adenine dinucleotide - reduced => 14-methyl-hexa-decanoyl-ACP + Nicotinamide adenine dinucleotide  (cytosol)
   Genes: Q9Q_RS07870

51. 10-methyl-trans-undec-2-enoyl-ACPNAD+ oxidoreductase (A-specific) (EAR10M11x), EC 1.3.1.9
   10-methyl-trans-undec-2-enoyl-ACP + proton + Nicotinamide adenine dinucleotide - reduced => 10-methyl-undecanoyl-ACP + Nicotinamide adenine dinucleotide  (cytosol)
   Genes: Q9Q_RS07870

52. 10-methyl-undecanoyl-ACPmalonyl-[acyl-carrier-protein] C-acyltransferase (decarboxylating) (3OAS10M11), EC 2.3.1.41
   10-methyl-undecanoyl-ACP + proton + Malonyl-[acyl-carrier protein] => 12-methyl-3-oxo-tridecanoyl-ACP + acyl carrier protein + Carbon dioxide  (cytosol)
   Genes: (Q9Q_RS07875 or Q9Q_RS11145) and Q9Q_RS11120

53. 12-methyl-3-oxo-tridecanoyl-ACPNADP+ oxidoreductase (3OAR12M13), EC 1.1.1.100
   12-methyl-3-oxo-tridecanoyl-ACP + proton + Nicotinamide adenine dinucleotide phosphate - reduced <=> 12-methyl-3-hydroxy-tridecanoyl-ACP + Nicotinamide adenine dinucleotide phosphate  (cytosol)
   Genes: Q9Q_RS11140

54. 12-methyl-trans-tridec-2-enoyl-ACPNAD+ oxidoreductase (A-specific) (EAR12M13x), EC 1.3.1.9
   12-methyl-trans-tridec-2-enoyl-ACP + proton + Nicotinamide adenine dinucleotide - reduced => 12-methyl-tridecanoyl-ACP + Nicotinamide adenine dinucleotide  (cytosol)
   Genes: Q9Q_RS07870

55. 12-methyl-tridecanoyl-ACPmalonyl-[acyl-carrier-protein] C-acyltransferase (decarboxylating) (3OAS12M13), EC 2.3.1.41
   12-methyl-tridecanoyl-ACP + proton + Malonyl-[acyl-carrier protein] => 14-methyl-3-oxo-pentadecanoyl-ACP + acyl carrier protein + Carbon dioxide  (cytosol)
   Genes: Q9Q_RS11120 and (Q9Q_RS07875 or Q9Q_RS11145)

56. 14-methyl-3-oxo-pentadecanoyl-ACPNADP+ oxidoreductase (3OAR14M15), EC 1.1.1.100
   14-methyl-3-oxo-pentadecanoyl-ACP + proton + Nicotinamide adenine dinucleotide phosphate - reduced <=> 14-methyl-3-hydroxy-pentadecanoyl-ACP + Nicotinamide adenine dinucleotide phosphate  (cytosol)
   Genes: Q9Q_RS11140

57. 14-methyl-trans-pentadec-2-enoyl-ACPNAD+ oxidoreductase (A-specific) (EAR14M15x), EC 1.3.1.9
   14-methyl-trans-pentadec-2-enoyl-ACP + proton + Nicotinamide adenine dinucleotide - reduced => 14-methyl-pentadecanoyl-ACP + Nicotinamide adenine dinucleotide  (cytosol)
   Genes: Q9Q_RS07870

58. 4-methyl-trans-pent-2-enoyl-ACPNAD+ oxidoreductase (A-specific) (EAR4M5x), EC 1.3.1.9
   4-methyl-trans-pent-2-enoyl-ACP + proton + Nicotinamide adenine dinucleotide - reduced => 4-methyl-pentanoyl-ACP + Nicotinamide adenine dinucleotide  (cytosol)
   Genes: Q9Q_RS07870

59. 4-methyl-pentanoyl-ACPmalonyl-[acyl-carrier-protein] C-acyltransferase (decarboxylating) (3OAS4M5), EC 2.3.1.41
   4-methyl-pentanoyl-ACP + proton + Malonyl-[acyl-carrier protein] => 6-methyl-3-oxo-heptanoyl-ACP + acyl carrier protein + Carbon dioxide  (cytosol)
   Genes: (Q9Q_RS11145 or Q9Q_RS07875) and Q9Q_RS11120

60. 6-methyl-3-oxo-heptanoyl-ACPNADP+ oxidoreductase (3OAR6M7), EC 1.1.1.100
   6-methyl-3-oxo-heptanoyl-ACP + proton + Nicotinamide adenine dinucleotide phosphate - reduced <=> 6-methyl-3-hydroxy-heptanoyl-ACP + Nicotinamide adenine dinucleotide phosphate  (cytosol)
   Genes: Q9Q_RS11140

61. 6-methyl-trans-hept-2-enoyl-ACPNAD+ oxidoreductase (A-specific) (EAR6M7x), EC 1.3.1.9
   6-methyl-trans-hept-2-enoyl-ACP + proton + Nicotinamide adenine dinucleotide - reduced => 6-methyl-heptanoyl-ACP + Nicotinamide adenine dinucleotide  (cytosol)
   Genes: Q9Q_RS07870

62. 6-methyl-heptanoyl-ACPmalonyl-[acyl-carrier-protein] C-acyltransferase (decarboxylating) (3OAS6M7), EC 2.3.1.41
   6-methyl-heptanoyl-ACP + proton + Malonyl-[acyl-carrier protein] => 8-methyl-3-oxo-nonanoyl-ACP + acyl carrier protein + Carbon dioxide  (cytosol)
   Genes: Q9Q_RS11120 and (Q9Q_RS11145 or Q9Q_RS07875)

63. 8-methyl-3-oxo-nonanoyl-ACPNADP+ oxidoreductase (3OAR8M9), EC 1.1.1.100
   8-methyl-3-oxo-nonanoyl-ACP + proton + Nicotinamide adenine dinucleotide phosphate - reduced <=> 8-methyl-3-hydroxy-nonanoyl-ACP + Nicotinamide adenine dinucleotide phosphate  (cytosol)
   Genes: Q9Q_RS11140

64. 8-methyl-trans-non-2-enoyl-ACPNAD+ oxidoreductase (A-specific) (EAR8M9x), EC 1.3.1.9
   8-methyl-trans-non-2-enoyl-ACP + proton + Nicotinamide adenine dinucleotide - reduced => 8-methyl-nonanoyl-ACP + Nicotinamide adenine dinucleotide  (cytosol)
   Genes: Q9Q_RS07870

65. 8-methyl-nonanoyl-ACPmalonyl-[acyl-carrier-protein] C-acyltransferase (decarboxylating) (3OAS8M9), EC 2.3.1.41
   8-methyl-nonanoyl-ACP + proton + Malonyl-[acyl-carrier protein] => 10-methyl-3-oxo-undecanoyl-ACP + acyl carrier protein + Carbon dioxide  (cytosol)
   Genes: Q9Q_RS11120 and (Q9Q_RS11145 or Q9Q_RS07875)

66. 10-methyl-3-oxo-undecanoyl-ACPNADP+ oxidoreductase (3OAR10M11), EC 1.1.1.100
   10-methyl-3-oxo-undecanoyl-ACP + proton + Nicotinamide adenine dinucleotide phosphate - reduced <=> 10-methyl-3-hydroxy-undecanoyl-ACP + Nicotinamide adenine dinucleotide phosphate  (cytosol)
   Genes: Q9Q_RS11140

67. Fatty-Acid- Coenzyme A Ligase (Tetradecanoate) (FACOAL140i), EC 6.2.1.3
   ATP + Coenzyme A + tetradecanoate (n-C14:0) => AMP + Diphosphate + Tetradecanoyl-CoA (n-C14:0CoA)  (cytosol)
   Genes: Q9Q_RS08415

68. C160 Fatty Acid Activation (FACOAL160i), EC 6.2.1.3
   ATP + Coenzyme A + Hexadecanoate (n-C16:0) => AMP + Palmitoyl-CoA (n-C16:0CoA) + Diphosphate  (cytosol)
   Genes: Q9Q_RS08415

69. Fatty-Acid- Coenzyme A Ligase (Hexadecenoate) (FACOAL161)
   ATP + Coenzyme A + Hexadecenoate (n-C16:1) <=> AMP + Hexadecenoyl-CoA (n-C16:1CoA) + Diphosphate  (cytosol)
   Genes: Q9Q_RS08415

70. C180 Fatty Acid Activation (FACOAL180i), EC 6.2.1.3
   ATP + Coenzyme A + octadecanoate (n-C18:0) => AMP + Diphosphate + Stearoyl-CoA (n-C18:0CoA)  (cytosol)
   Genes: Q9Q_RS08415

71. C181 Fatty Acid Activation (FACOAL181i), EC 6.2.1.3
   ATP + Coenzyme A + octadecenoate (n-C18:1) => AMP + Octadecenoyl-CoA (n-C18:1CoA) + Diphosphate  (cytosol)
   Genes: Q9Q_RS08415

72. fatty-acid--CoA ligase (ANTEISO15) (FACOALAI15), EC 6.2.1.3
   ATP + Coenzyme A + Fatty acid (Anteiso-C15:0) <=> fa4coa,Anteiso-C15:0 CoA Anteisopentadecanoyl-CoA + AMP + Diphosphate  (cytosol)
   Genes: Q9Q_RS08415

73. fatty-acid--CoA ligase (ANTEISO17) (FACOALAI17), EC 6.2.1.3
   ATP + Coenzyme A + Fatty acid (Anteiso-C17:0) <=> fa12coa,Anteiso-C17:0 CoA Anteisoheptadecanoyl-CoA + AMP + Diphosphate  (cytosol)
   Genes: Q9Q_RS08415

74. fatty-acid--CoA ligase (ISO14) (FACOALI14), EC 6.2.1.3
   ATP + Coenzyme A + Fatty acid (Iso-C14:0) <=> AMP + fa1coa,Iso-C14:0 CoA Isotetradecanoyl-CoA + Diphosphate  (cytosol)
   Genes: Q9Q_RS08415

75. fatty-acid--CoA ligase (ISO15) (FACOALI15), EC 6.2.1.3
   ATP + Coenzyme A + Fatty acid (Iso-C15:0) <=> AMP + fa3coa,Iso-C15:0 CoA Isopentadecanoyl-CoA + Diphosphate  (cytosol)
   Genes: Q9Q_RS08415

76. fatty-acid--CoA ligase (ISO16) (FACOALI16), EC 6.2.1.3
   ATP + Coenzyme A + Fatty acid (iso-C16:0) <=> AMP + fa6coa,Iso-C16:0 CoA Isohexadecanoyl-CoA + Diphosphate  (cytosol)
   Genes: Q9Q_RS08415

77. fatty-acid--CoA ligase (ISO17) (FACOALI17), EC 6.2.1.3
   ATP + Coenzyme A + Fatty acid (Iso-C17:0) <=> AMP + fa11coa, Iso-C17:0 CoA Isoheptadecanoyl-CoA + Diphosphate  (cytosol)
   Genes: Q9Q_RS08415

78. beta-ketoacyl-ACP synthase (KAS14), EC 2.3.1.41
   Acetyl-ACP + proton + Malonyl-[acyl-carrier protein] => acyl carrier protein + Acetoacetyl-ACP + Carbon dioxide  (cytosol)
   Genes: (Q9Q_RS11145 or Q9Q_RS07875) and Q9Q_RS11120

79. 3-oxoacyl-[acyl-carrier-protein] reductase (n-C4:0) (3OAR40), EC 1.1.1.100
   Acetoacetyl-ACP + proton + Nicotinamide adenine dinucleotide phosphate - reduced <=> (3R)-3-Hydroxyacyl-[acyl-carrier protein] + Nicotinamide adenine dinucleotide phosphate  (cytosol)
   Genes: Q9Q_RS11140

80. 3-hydroxyacyl-[acyl-carrier-protein] dehydratase (n-C4:0) (3HAD40), EC 4.2.1.59
   (3R)-3-Hydroxyacyl-[acyl-carrier protein] => But-2-enoyl-[acyl-carrier protein] + Water  (cytosol)

81. enoyl-[acyl-carrier-protein] reductase (NADH) (n-C4:0) (EAR40x), EC 1.3.1.9
   But-2-enoyl-[acyl-carrier protein] + proton + Nicotinamide adenine dinucleotide - reduced => Butyryl-ACP (n-C4:0ACP) + Nicotinamide adenine dinucleotide  (cytosol)
   Genes: Q9Q_RS07870

82. 3-oxoacyl-[acyl-carrier-protein] synthase (n-C6:0) (3OAS60), EC 2.3.1.41
   Butyryl-ACP (n-C4:0ACP) + proton + Malonyl-[acyl-carrier protein] => 3-Oxohexanoyl-[acyl-carrier protein] + acyl carrier protein + Carbon dioxide  (cytosol)
   Genes: Q9Q_RS11120 and (Q9Q_RS07875 or Q9Q_RS11145)

83. 3-oxoacyl-[acyl-carrier-protein] reductase (n-C6:0) (3OAR60), EC 1.1.1.100
   3-Oxohexanoyl-[acyl-carrier protein] + proton + Nicotinamide adenine dinucleotide phosphate - reduced <=> (R)-3-Hydroxyhexanoyl-[acyl-carrier protein] + Nicotinamide adenine dinucleotide phosphate  (cytosol)
   Genes: Q9Q_RS11140

84. 3-hydroxyacyl-[acyl-carrier-protein] dehydratase (n-C6:0) (3HAD60), EC 4.2.1.59
   (R)-3-Hydroxyhexanoyl-[acyl-carrier protein] => Water + trans-Hex-2-enoyl-[acyl-carrier protein]  (cytosol)

85. enoyl-[acyl-carrier-protein] reductase (NADH) (n-C6:0) (EAR60x), EC 1.3.1.9
   proton + Nicotinamide adenine dinucleotide - reduced + trans-Hex-2-enoyl-[acyl-carrier protein] => Hexanoyl-ACP (n-C6:0ACP) + Nicotinamide adenine dinucleotide  (cytosol)
   Genes: Q9Q_RS07870

86. 3-oxoacyl-[acyl-carrier-protein] synthase (n-C8:0) (3OAS80), EC 2.3.1.41
   proton + Hexanoyl-ACP (n-C6:0ACP) + Malonyl-[acyl-carrier protein] => 3-Oxooctanoyl-[acyl-carrier protein] + acyl carrier protein + Carbon dioxide  (cytosol)
   Genes: (Q9Q_RS07875 or Q9Q_RS11145) and Q9Q_RS11120

87. 3-oxoacyl-[acyl-carrier-protein] reductase (n-C8:0) (3OAR80), EC 1.1.1.100
   3-Oxooctanoyl-[acyl-carrier protein] + proton + Nicotinamide adenine dinucleotide phosphate - reduced <=> (R)-3-Hydroxyoctanoyl-[acyl-carrier protein] + Nicotinamide adenine dinucleotide phosphate  (cytosol)
   Genes: Q9Q_RS11140

88. 3-hydroxyacyl-[acyl-carrier-protein] dehydratase (n-C8:0) (3HAD80), EC 4.2.1.59
   (R)-3-Hydroxyoctanoyl-[acyl-carrier protein] => Water + trans-Oct-2-enoyl-[acyl-carrier protein]  (cytosol)

89. enoyl-[acyl-carrier-protein] reductase (NADH) (n-C8:0) (EAR80x), EC 1.3.1.9
   proton + Nicotinamide adenine dinucleotide - reduced + trans-Oct-2-enoyl-[acyl-carrier protein] => Nicotinamide adenine dinucleotide + Octanoyl-ACP (n-C8:0ACP)  (cytosol)
   Genes: Q9Q_RS07870

90. 3-oxoacyl-[acyl-carrier-protein] synthase (n-C10:0) (3OAS100), EC 2.3.1.41
   proton + Malonyl-[acyl-carrier protein] + Octanoyl-ACP (n-C8:0ACP) => 3-Oxodecanoyl-[acyl-carrier protein] + acyl carrier protein + Carbon dioxide  (cytosol)
   Genes: (Q9Q_RS07875 or Q9Q_RS11145) and Q9Q_RS11120

91. 3-oxoacyl-[acyl-carrier-protein] reductase (n-C10:0) (3OAR100), EC 1.1.1.100
   3-Oxodecanoyl-[acyl-carrier protein] + proton + Nicotinamide adenine dinucleotide phosphate - reduced <=> (R)-3-Hydroxydecanoyl-[acyl-carrier protein] + Nicotinamide adenine dinucleotide phosphate  (cytosol)
   Genes: Q9Q_RS11140

92. 3-hydroxyacyl-[acyl-carrier-protein] dehydratase (n-C10:0) (3HAD100), EC 4.2.1.59
   (R)-3-Hydroxydecanoyl-[acyl-carrier protein] => Water + trans-Dec-2-enoyl-[acyl-carrier protein]  (cytosol)

93. enoyl-[acyl-carrier-protein] reductase (NADH) (n-C10:0) (EAR100x), EC 1.3.1.9
   proton + Nicotinamide adenine dinucleotide - reduced + trans-Dec-2-enoyl-[acyl-carrier protein] => Decanoyl-ACP (n-C10:0ACP) + Nicotinamide adenine dinucleotide  (cytosol)
   Genes: Q9Q_RS07870

94. 3-oxoacyl-[acyl-carrier-protein] synthase (n-C12:0) (3OAS120), EC 2.3.1.41
   Decanoyl-ACP (n-C10:0ACP) + proton + Malonyl-[acyl-carrier protein] => 3-Oxododecanoyl-[acyl-carrier protein] + acyl carrier protein + Carbon dioxide  (cytosol)
   Genes: Q9Q_RS11120 and (Q9Q_RS07875 or Q9Q_RS11145)

95. 3-oxoacyl-[acyl-carrier-protein] reductase (n-C12:0) (3OAR120), EC 1.1.1.100
   3-Oxododecanoyl-[acyl-carrier protein] + proton + Nicotinamide adenine dinucleotide phosphate - reduced <=> (R)-3-Hydroxydodecanoyl-[acyl-carrier protein] + Nicotinamide adenine dinucleotide phosphate  (cytosol)
   Genes: Q9Q_RS11140

96. 3-hydroxyacyl-[acyl-carrier-protein] dehydratase (n-C12:0) (3HAD120), EC 4.2.1.59
   (R)-3-Hydroxydodecanoyl-[acyl-carrier protein] => Water + trans-Dodec-2-enoyl-[acyl-carrier protein]  (cytosol)

97. enoyl-[acyl-carrier-protein] reductase (NADH) (n-C12:0) (EAR120x), EC 1.3.1.9
   proton + Nicotinamide adenine dinucleotide - reduced + trans-Dodec-2-enoyl-[acyl-carrier protein] => Dodecanoyl-ACP (n-C12:0ACP) + Nicotinamide adenine dinucleotide  (cytosol)
   Genes: Q9Q_RS07870

98. 3-oxoacyl-[acyl-carrier-protein] synthase (n-C14:0) (3OAS140), EC 2.3.1.41
   Dodecanoyl-ACP (n-C12:0ACP) + proton + Malonyl-[acyl-carrier protein] => 3-Oxotetradecanoyl-[acyl-carrier protein] + acyl carrier protein + Carbon dioxide  (cytosol)
   Genes: (Q9Q_RS11145 or Q9Q_RS07875) and Q9Q_RS11120

99. 3-oxoacyl-[acyl-carrier-protein] reductase (n-C14:0) (3OAR140), EC 1.1.1.100
   3-Oxotetradecanoyl-[acyl-carrier protein] + proton + Nicotinamide adenine dinucleotide phosphate - reduced <=> (R)-3-Hydroxytetradecanoyl-[acyl-carrier protein] + Nicotinamide adenine dinucleotide phosphate  (cytosol)
   Genes: Q9Q_RS11140

100. 3-hydroxyacyl-[acyl-carrier-protein] dehydratase (n-C14:0) (3HAD140), EC 4.2.1.59
   (R)-3-Hydroxytetradecanoyl-[acyl-carrier protein] => Water + trans-Tetradec-2-enoyl-[acyl-carrier protein]  (cytosol)

101. enoyl-[acyl-carrier-protein] reductase (NADH) (n-C14:0) (EAR140x), EC 1.3.1.9
   proton + Nicotinamide adenine dinucleotide - reduced + trans-Tetradec-2-enoyl-[acyl-carrier protein] => Myristoyl-ACP (n-C14:0ACP) + Nicotinamide adenine dinucleotide  (cytosol)
   Genes: Q9Q_RS07870

102. 3-oxoacyl-[acyl-carrier-protein] synthase (n-C16:0) (3OAS160), EC 2.3.1.41
   proton + Malonyl-[acyl-carrier protein] + Myristoyl-ACP (n-C14:0ACP) => 3-Oxohexadecanoyl-[acyl-carrier protein] + acyl carrier protein + Carbon dioxide  (cytosol)
   Genes: (Q9Q_RS11145 or Q9Q_RS07875) and Q9Q_RS11120

103. 3-oxoacyl-[acyl-carrier-protein] reductase (n-C16:0) (3OAR160), EC 1.1.1.100
   3-Oxohexadecanoyl-[acyl-carrier protein] + proton + Nicotinamide adenine dinucleotide phosphate - reduced <=> R-3-hydroxypalmitoyl-[acyl-carrier protein] + Nicotinamide adenine dinucleotide phosphate  (cytosol)
   Genes: Q9Q_RS11140

104. 3-hydroxyacyl-[acyl-carrier-protein] dehydratase (n-C16:0) (3HAD160), EC 4.2.1.59
   R-3-hydroxypalmitoyl-[acyl-carrier protein] => Water + trans-Hexadec-2-enoyl-[acyl-carrier protein]  (cytosol)

105. enoyl-[acyl-carrier-protein] reductase (NADH) (n-C16:0) (EAR160x), EC 1.3.1.9
   proton + Nicotinamide adenine dinucleotide - reduced + trans-Hexadec-2-enoyl-[acyl-carrier protein] => Nicotinamide adenine dinucleotide + Palmitoyl-ACP (n-C16:0ACP)  (cytosol)
   Genes: Q9Q_RS07870

106. 3-oxoacyl-[acyl-carrier-protein] synthase (n-C18:0) (3OAS180), EC 2.3.1.41
   proton + Malonyl-[acyl-carrier protein] + Palmitoyl-ACP (n-C16:0ACP) => 3-Oxooctadecanoyl-[acyl-carrier protein] + acyl carrier protein + Carbon dioxide  (cytosol)
   Genes: (Q9Q_RS11145 or Q9Q_RS07875) and Q9Q_RS11120

107. 3-oxoacyl-[acyl-carrier-protein] reductase (n-C18:0) (3OAR180), EC 1.1.1.100
   3-Oxooctadecanoyl-[acyl-carrier protein] + proton + Nicotinamide adenine dinucleotide phosphate - reduced <=> (R)-3-Hydroxyoctadecanoyl-[acyl-carrier protein] + Nicotinamide adenine dinucleotide phosphate  (cytosol)
   Genes: Q9Q_RS11140

108. 3-hydroxyacyl-[acyl-carrier-protein] dehydratase (n-C18:0) (3HAD180), EC 4.2.1.59
   (R)-3-Hydroxyoctadecanoyl-[acyl-carrier protein] => Water + trans-octadec-2-enoyl-[acyl-carrier protein]  (cytosol)

109. enoyl-[acyl-carrier-protein] reductase (NADH) (n-C18:0) (EAR180x), EC 1.3.1.9
   proton + Nicotinamide adenine dinucleotide - reduced + trans-octadec-2-enoyl-[acyl-carrier protein] => Nicotinamide adenine dinucleotide + Octadecanoyl-ACP (n-C18:0ACP)  (cytosol)
   Genes: Q9Q_RS07870

Genes: Q9Q_RS11140, Q9Q_RS07875, Q9Q_RS11145, Q9Q_RS11120, Q9Q_RS07870, Q9Q_RS08415